Biosynthesis of secondary metabolites - Thermus scotoductus (part 1 of 2)
KEGG pathway tsc01110
Organism: Thermus scotoductus (Prokaryotes > Bacteria > Deinococcota > Thermus)
Genes are placed on KEGG's reference pathway by orthology. The organism may not use every step.
Class: Pathway map

## Valine/isoleucine biosynthesis, pyruvate => valine / 2-oxobutanoate => isoleucine (module M00019, complete in this genome)
Step 1: Pyruvate <=> (S)-2-Acetolactate. (S)-2-Acetolactate + CO2 <=> 2 Pyruvate (R00226, EC 2.2.1.6). Catalysed by acetolactate synthase I/II/III large subunit: ilvB (TSC_c08390); acetolactate synthase I/III small subunit: ilvN (TSC_c08400).
Step 2: (S)-2-Acetolactate <=> 3-Hydroxy-3-methyl-2-oxobutanoic acid (R05071, EC 1.1.1.86). Catalysed by ketol-acid reductoisomerase: ilvC (TSC_c08410).
Step 3: 3-Hydroxy-3-methyl-2-oxobutanoic acid <=> (R)-2,3-Dihydroxy-3-methylbutanoate. (R)-2,3-Dihydroxy-3-methylbutanoate + NADP+ <=> 3-Hydroxy-3-methyl-2-oxobutanoic acid + NADPH + H+ (R04440, EC 1.1.1.86). Catalysed by ketol-acid reductoisomerase: ilvC.
- Alternative to steps 2-3: (S)-2-Acetolactate => (R)-2,3-Dihydroxy-3-methylbutanoate. (R)-2,3-Dihydroxy-3-methylbutanoate + NADP+ <=> (S)-2-Acetolactate + NADPH + H+ (R04439, EC 1.1.1.86). Catalysed by ketol-acid reductoisomerase: ilvC.
Step 4: (R)-2,3-Dihydroxy-3-methylbutanoate <=> 3-Methyl-2-oxobutanoic acid. (R)-2,3-Dihydroxy-3-methylbutanoate <=> 3-Methyl-2-oxobutanoic acid + H2O (R04441, EC 4.2.1.9). Catalysed by dihydroxy-acid dehydratase: ilvD (TSC_c07580).
Step 5: 3-Methyl-2-oxobutanoic acid <=> L-Valine. L-Valine + 2-Oxoglutarate <=> 3-Methyl-2-oxobutanoic acid + L-Glutamate (R01214, EC 2.6.1.42). Catalysed by branched-chain amino acid aminotransferase: ilvE (TSC_c06410).
Step 6: New starting compound: 2-Oxobutanoate <=> (S)-2-Aceto-2-hydroxybutanoate. Pyruvate + 2-Oxobutanoate <=> (S)-2-Aceto-2-hydroxybutanoate + CO2 (R08648, EC 2.2.1.6). Catalysed by acetolactate synthase I/II/III large subunit: ilvB; acetolactate synthase I/III small subunit: ilvN.
Step 7: (S)-2-Aceto-2-hydroxybutanoate <=> (R)-3-Hydroxy-3-methyl-2-oxopentanoate (R05069, EC 1.1.1.86). Catalysed by ketol-acid reductoisomerase: ilvC.
Step 8: (R)-3-Hydroxy-3-methyl-2-oxopentanoate <=> (R)-2,3-Dihydroxy-3-methylpentanoate. (R)-2,3-Dihydroxy-3-methylpentanoate + NADP+ <=> (R)-3-Hydroxy-3-methyl-2-oxopentanoate + NADPH + H+ (R05068, EC 1.1.1.86). Catalysed by ketol-acid reductoisomerase: ilvC.
Step 9: (R)-2,3-Dihydroxy-3-methylpentanoate <=> (S)-3-Methyl-2-oxopentanoic acid. (R)-2,3-Dihydroxy-3-methylpentanoate <=> (S)-3-Methyl-2-oxopentanoic acid + H2O (R05070, EC 4.2.1.9). Catalysed by dihydroxy-acid dehydratase: ilvD.
Step 10: (S)-3-Methyl-2-oxopentanoic acid <=> L-Isoleucine. L-Isoleucine + 2-Oxoglutarate <=> (S)-3-Methyl-2-oxopentanoic acid + L-Glutamate (R02199, EC 2.6.1.42). Catalysed by branched-chain amino acid aminotransferase: ilvE.

## Tryptophan biosynthesis, chorismate => tryptophan (module M00023, complete in this genome)
Step 1: Chorismate <=> Anthranilate. Chorismate + Ammonia <=> Anthranilate + Pyruvate + H2O (R00985, EC 4.1.3.27). Catalysed by anthranilate synthase component I: trpE (TSC_c22650); anthranilate synthase component II: pabA (TSC_c22640). Alternatively: Chorismate + L-Glutamine <=> Anthranilate + Pyruvate + L-Glutamate (R00986, EC 4.1.3.27). Catalysed by anthranilate synthase component I: trpE; anthranilate synthase component II: pabA.
Step 2: Anthranilate <=> N-(5-Phospho-D-ribosyl)anthranilate. N-(5-Phospho-D-ribosyl)anthranilate + Diphosphate <=> Anthranilate + 5-Phospho-alpha-D-ribose 1-diphosphate (R01073, EC 2.4.2.18). Catalysed by anthranilate phosphoribosyltransferase: trpD (TSC_c22630).
Step 3: N-(5-Phospho-D-ribosyl)anthranilate <=> 1-(2-Carboxyphenylamino)-1-deoxy-D-ribulose 5-phosphate (R03509, EC 5.3.1.24). Catalysed by phosphoribosylanthranilate isomerase: trpF (TSC_c21540).
Step 4: 1-(2-Carboxyphenylamino)-1-deoxy-D-ribulose 5-phosphate <=> Indoleglycerol phosphate. 1-(2-Carboxyphenylamino)-1-deoxy-D-ribulose 5-phosphate <=> Indoleglycerol phosphate + CO2 + H2O (R03508, EC 4.1.1.48). Catalysed by indole-3-glycerol phosphate synthase: trpC (TSC_c14970).
Step 5: Indoleglycerol phosphate <=> L-Tryptophan. L-Serine + Indoleglycerol phosphate <=> L-Tryptophan + D-Glyceraldehyde 3-phosphate + H2O (R02722, EC 4.2.1.20). Catalysed by tryptophan synthase alpha chain: trpA (TSC_c17920); tryptophan synthase beta chain: trpB (TSC_c17930).

## Glyoxylate cycle (module M00012, complete in this genome)
Step 1: Acetyl-CoA + Oxaloacetate <=> Citrate. Citrate + CoA <=> Acetyl-CoA + H2O + Oxaloacetate (R00351, EC 2.3.3.5). Catalysed by 2-methylcitrate synthase: gltA (TSC_c06340).
Step 2: Citrate <=> cis-Aconitate. Citrate <=> cis-Aconitate + H2O (R01325, EC 4.2.1.3). Catalysed by aconitate hydratase A / 2-methylisocitrate dehydratase: acnA (TSC_c08810).
Step 3: cis-Aconitate <=> Isocitrate. Isocitrate <=> cis-Aconitate + H2O (R01900, EC 4.2.1.3). Catalysed by aconitate hydratase A / 2-methylisocitrate dehydratase: acnA.
Step 4: Isocitrate <=> Glyoxylate. Isocitrate <=> Succinate + Glyoxylate (R00479, EC 4.1.3.1). Catalysed by isocitrate/methylisocitrate lyase: aceA (TSC_c03940).
Step 5: Acetyl-CoA + Glyoxylate <=> (S)-Malate. (S)-Malate + CoA <=> Acetyl-CoA + H2O + Glyoxylate (R00472, EC 2.3.3.9). Catalysed by malate synthase: aceB (TSC_c05440).
Step 6: (S)-Malate <=> Oxaloacetate. (S)-Malate + NAD+ <=> Oxaloacetate + NADH + H+ (R00342, EC 1.1.1.37). Catalysed by malate dehydrogenase: mdh (TSC_c07070).

## Threonine biosynthesis, aspartate => homoserine => threonine (module M00018, complete in this genome)
Step 1: L-Aspartate <=> 4-Phospho-L-aspartate. ATP + L-Aspartate <=> ADP + 4-Phospho-L-aspartate (R00480, EC 2.7.2.4). Catalysed by aspartate kinase: lysC (TSC_c07050).
Step 2: 4-Phospho-L-aspartate <=> L-Aspartate 4-semialdehyde. L-Aspartate 4-semialdehyde + Orthophosphate + NADP+ <=> 4-Phospho-L-aspartate + NADPH + H+ (R02291, EC 1.2.1.11). Catalysed by aspartate-semialdehyde dehydrogenase: asd (TSC_c08140).
Step 3: L-Aspartate 4-semialdehyde <=> L-Homoserine. L-Homoserine + NAD+ <=> L-Aspartate 4-semialdehyde + NADH + H+ (R01773, EC 1.1.1.3). Catalysed by homoserine dehydrogenase: TSC_c19560. Alternatively: L-Homoserine + NADP+ <=> L-Aspartate 4-semialdehyde + NADPH + H+ (R01775, EC 1.1.1.3). Catalysed by homoserine dehydrogenase: TSC_c19560.
Step 4: L-Homoserine <=> O-Phospho-L-homoserine. ATP + L-Homoserine <=> ADP + O-Phospho-L-homoserine (R01771, EC 2.7.1.39). Catalysed by homoserine kinase: thrB (TSC_c20850).
Step 5: O-Phospho-L-homoserine <=> L-Threonine. O-Phospho-L-homoserine + H2O <=> L-Threonine + Orthophosphate (R01466, EC 4.2.3.1). Catalysed by threonine synthase: thrC (TSC_c19570).

## Leucine biosynthesis, 2-oxoisovalerate => 2-oxoisocaproate (module M00432, complete in this genome)
Step 1: 3-Methyl-2-oxobutanoic acid + Acetyl-CoA <=> alpha-Isopropylmalate. alpha-Isopropylmalate + CoA <=> Acetyl-CoA + 3-Methyl-2-oxobutanoic acid + H2O (R01213, EC 2.3.3.13). Catalysed by 2-isopropylmalate synthase: leuA (TSC_c08420), TSC_c08430.
Step 2: alpha-Isopropylmalate <=> (2R,3S)-3-Isopropylmalate. alpha-Isopropylmalate <=> 2-Isopropylmaleate + H2O (R03968, EC 4.2.1.33). Catalysed by 3-isopropylmalate/(R)-2-methylmalate dehydratase large subunit: leuC (TSC_c07650); 3-isopropylmalate/(R)-2-methylmalate dehydratase small subunit: leuD (TSC_c07630). Then: (2R,3S)-3-Isopropylmalate <=> 2-Isopropylmaleate + H2O (R04001, EC 4.2.1.33). Catalysed by 3-isopropylmalate/(R)-2-methylmalate dehydratase large subunit: leuC; 3-isopropylmalate/(R)-2-methylmalate dehydratase small subunit: leuD.
Step 3: (2R,3S)-3-Isopropylmalate => 4-Methyl-2-oxopentanoate. (2R,3S)-3-Isopropylmalate + NAD+ <=> (2S)-2-Isopropyl-3-oxosuccinate + NADH + H+ (R04426, EC 1.1.1.85). Catalysed by 3-isopropylmalate dehydrogenase: leuB (TSC_c07620). Then: 4-Methyl-2-oxopentanoate + CO2 <=> (2S)-2-Isopropyl-3-oxosuccinate (R01652). Non-enzymatic.

## Histidine biosynthesis, PRPP => histidine (module M00026, partly present)
Step 1: 5-Phospho-alpha-D-ribose 1-diphosphate <=> 1-(5-Phospho-D-ribosyl)-ATP. 1-(5-Phospho-D-ribosyl)-ATP + Diphosphate <=> ATP + 5-Phospho-alpha-D-ribose 1-diphosphate (R01071, EC 2.4.2.17). Catalysed by ATP phosphoribosyltransferase: hisG (TSC_c06430); ATP phosphoribosyltransferase regulatory subunit: hisZ (TSC_c06440).
Step 2: 1-(5-Phospho-D-ribosyl)-ATP <=> Phosphoribosyl-AMP. 1-(5-Phospho-D-ribosyl)-ATP + H2O <=> Phosphoribosyl-AMP + Diphosphate (R04035, EC 3.6.1.31). Catalysed by phosphoribosyl-AMP cyclohydrolase / phosphoribosyl-ATP pyrophosphohydrolase: hisI (TSC_c18730).
Step 3: Phosphoribosyl-AMP <=> 5-(5-Phospho-D-ribosylaminoformimino)-1-(5-phosphoribosyl)-imidazole-4-carboxamide. Phosphoribosyl-AMP + H2O <=> 5-(5-Phospho-D-ribosylaminoformimino)-1-(5-phosphoribosyl)-imidazole-4-carboxamide (R04037, EC 3.5.4.19). Catalysed by phosphoribosyl-AMP cyclohydrolase / phosphoribosyl-ATP pyrophosphohydrolase: hisI.
Step 4: 5-(5-Phospho-D-ribosylaminoformimino)-1-(5-phosphoribosyl)-imidazole-4-carboxamide <=> N-(5'-Phospho-D-1'-ribulosylformimino)-5-amino-1-(5''-phospho-D-ribosyl)-4-imidazolecarboxamide. Reaction R04640. No gene is listed for this step.
Step 5: N-(5'-Phospho-D-1'-ribulosylformimino)-5-amino-1-(5''-phospho-D-ribosyl)-4-imidazolecarboxamide <=> D-erythro-1-(Imidazol-4-yl)glycerol 3-phosphate. N-(5'-Phospho-D-1'-ribulosylformimino)-5-amino-1-(5''-phospho-D-ribosyl)-4-imidazolecarboxamide + L-Glutamine <=> D-erythro-1-(Imidazol-4-yl)glycerol 3-phosphate + 1-(5'-Phosphoribosyl)-5-amino-4-imidazolecarboxamide + L-Glutamate (R04558, EC 4.3.2.10). Catalysed by imidazole glycerol-phosphate synthase subunit HisF: hisF (TSC_c18720); imidazole glycerol-phosphate synthase subunit HisH: hisH (TSC_c06190).
Step 6: D-erythro-1-(Imidazol-4-yl)glycerol 3-phosphate <=> 3-(Imidazol-4-yl)-2-oxopropyl phosphate. D-erythro-1-(Imidazol-4-yl)glycerol 3-phosphate <=> 3-(Imidazol-4-yl)-2-oxopropyl phosphate + H2O (R03457, EC 4.2.1.19). Catalysed by imidazoleglycerol-phosphate dehydratase: hisB (TSC_c06180).
Step 7: 3-(Imidazol-4-yl)-2-oxopropyl phosphate <=> L-Histidinol phosphate. L-Histidinol phosphate + 2-Oxoglutarate <=> 3-(Imidazol-4-yl)-2-oxopropyl phosphate + L-Glutamate (R03243, EC 2.6.1.9). Catalysed by histidinol-phosphate aminotransferase: TSC_c10570.
Step 8: L-Histidinol phosphate <=> L-Histidinol. L-Histidinol phosphate + H2O <=> L-Histidinol + Orthophosphate (R03013, EC 3.1.3.15). Catalysed by histidinol-phosphatase (PHP family): TSC_c01640.
Step 9: L-Histidinol <=> L-Histidinal. L-Histidinol + NAD+ <=> L-Histidinal + NADH + H+ (R03012, EC 1.1.1.23). Catalysed by histidinol dehydrogenase: hisD (TSC_c08580).
Step 10: L-Histidinal <=> L-Histidine. L-Histidinal + H2O + NAD+ <=> L-Histidine + NADH + H+ (R01163, EC 1.1.1.23). Catalysed by histidinol dehydrogenase: hisD.

## Heme biosynthesis, plants and bacteria, glutamate => heme (module M00121, partly present)
Step 1: L-Glutamate <=> L-Glutamyl-tRNA(Glu). tRNA(Glu) + L-Glutamate + ATP <=> L-Glutamyl-tRNA(Glu) + Diphosphate + AMP (R05578, EC 6.1.1.17). Catalysed by glutamyl-tRNA synthetase: gltX (TSC_c05640).
Step 2: L-Glutamyl-tRNA(Glu) <=> (S)-4-Amino-5-oxopentanoate. L-Glutamyl-tRNA(Glu) + NADPH + H+ <=> (S)-4-Amino-5-oxopentanoate + tRNA(Glu) + NADP+ (R04109, EC 1.2.1.70). Catalysed by glutamyl-tRNA reductase: hemA (TSC_c21700).
Step 3: (S)-4-Amino-5-oxopentanoate <=> 5-Aminolevulinate. 5-Aminolevulinate <=> (S)-4-Amino-5-oxopentanoate (R02272, EC 5.4.3.8). Catalysed by glutamate-1-semialdehyde 2,1-aminomutase: TSC_c12840, hemL (TSC_c13470).
Step 4: 5-Aminolevulinate <=> Porphobilinogen. 2 5-Aminolevulinate <=> Porphobilinogen + 2 H2O (R00036, EC 4.2.1.24). Catalysed by porphobilinogen synthase: hemB (TSC_c21310).
Step 5: Porphobilinogen <=> Hydroxymethylbilane. 4 Porphobilinogen + H2O <=> Hydroxymethylbilane + 4 Ammonia (R00084, EC 2.5.1.61). Catalysed by hydroxymethylbilane synthase: hemC (TSC_c01220).
Step 6: Hydroxymethylbilane <=> Uroporphyrinogen III. Hydroxymethylbilane <=> Uroporphyrinogen III + H2O (R03165, EC 4.2.1.75). Catalysed by uroporphyrinogen-III synthase: hemD1 (TSC_c11780), hemD2 (TSC_c21710).
Step 7: Uroporphyrinogen III <=> Coproporphyrinogen III. Uroporphyrinogen III <=> Coproporphyrinogen III + 4 CO2 (R03197, EC 4.1.1.37). Catalysed by uroporphyrinogen decarboxylase: hemE (TSC_c17220).
Step 8: Coproporphyrinogen III <=> Protoporphyrinogen IX. Reaction R03220 or R06895. No gene is listed for this step.
Step 9: Protoporphyrinogen IX <=> Protoporphyrin. Protoporphyrinogen IX + 3 Oxygen <=> Protoporphyrin + 3 Hydrogen peroxide (R03222, EC 1.3.3.4). Catalysed by protoporphyrinogen/coproporphyrinogen III oxidase: hemG (TSC_c17250).
Step 10: Protoporphyrin <=> Heme. Protoporphyrin + Fe2+ <=> Heme + 2 H+ (R00310, EC 4.98.1.1). Catalysed by protoporphyrin/coproporphyrin ferrochelatase: hemH (TSC_c17240).

## Riboflavin biosynthesis, plants and bacteria, GTP => riboflavin/FMN/FAD (module M00125, partly present)
Step 1: GTP <=> 2,5-Diamino-6-(5-phospho-D-ribosylamino)pyrimidin-4(3H)-one. GTP + 4 H2O <=> Formate + 2,5-Diamino-6-(5-phospho-D-ribosylamino)pyrimidin-4(3H)-one + 2 Orthophosphate (R00425, EC 3.5.4.25). Catalysed by 3,4-dihydroxy 2-butanone 4-phosphate synthase / GTP cyclohydrolase II: ribBA (TSC_c09210).
Step 2: 2,5-Diamino-6-(5-phospho-D-ribosylamino)pyrimidin-4(3H)-one <=> 5-Amino-6-(5'-phosphoribosylamino)uracil. 2,5-Diamino-6-(5-phospho-D-ribosylamino)pyrimidin-4(3H)-one + H2O <=> 5-Amino-6-(5'-phosphoribosylamino)uracil + Ammonia (R03459, EC 3.5.4.26). Catalysed by diaminohydroxyphosphoribosylaminopyrimidine deaminase / 5-amino-6-(5-phosphoribosylamino)uracil reductase: ribD (TSC_c09190).
Step 3: 5-Amino-6-(5'-phosphoribosylamino)uracil <=> 5-Amino-6-(5'-phospho-D-ribitylamino)uracil. 5-Amino-6-(5'-phospho-D-ribitylamino)uracil + NADP+ <=> 5-Amino-6-(5'-phosphoribosylamino)uracil + NADPH + H+ (R03458, EC 1.1.1.193). Catalysed by diaminohydroxyphosphoribosylaminopyrimidine deaminase / 5-amino-6-(5-phosphoribosylamino)uracil reductase: ribD.
Step 4: 5-Amino-6-(5'-phospho-D-ribitylamino)uracil <=> 5-Amino-6-(1-D-ribitylamino)uracil. Reaction R07280. No gene is listed for this step.
Step 5: New starting compound: D-Ribulose 5-phosphate <=> L-3,4-Dihydroxybutan-2-one 4-phosphate. D-Ribulose 5-phosphate <=> L-3,4-Dihydroxybutan-2-one 4-phosphate + Formate (R07281, EC 4.1.99.12). Catalysed by 3,4-dihydroxy 2-butanone 4-phosphate synthase / GTP cyclohydrolase II: ribBA.
Step 6: 5-Amino-6-(1-D-ribitylamino)uracil + L-3,4-Dihydroxybutan-2-one 4-phosphate <=> 6,7-Dimethyl-8-(D-ribityl)lumazine. 5-Amino-6-(1-D-ribitylamino)uracil + L-3,4-Dihydroxybutan-2-one 4-phosphate <=> 6,7-Dimethyl-8-(D-ribityl)lumazine + 2 H2O + Orthophosphate (R04457, EC 2.5.1.78). Catalysed by 6,7-dimethyl-8-ribityllumazine synthase: ribH (TSC_c01590).
Step 7: 6,7-Dimethyl-8-(D-ribityl)lumazine <=> Riboflavin. 2 6,7-Dimethyl-8-(D-ribityl)lumazine <=> Riboflavin + 5-Amino-6-(1-D-ribitylamino)uracil (R00066, EC 2.5.1.9). Catalysed by riboflavin synthase: ribE (TSC_c09200).
Step 8: Riboflavin <=> FMN. ATP + Riboflavin <=> ADP + FMN (R00549, EC 2.7.1.26). Catalysed by riboflavin kinase / FMN adenylyltransferase: ribF (TSC_c06990).
Step 9: FMN <=> FAD. ATP + FMN <=> Diphosphate + FAD (R00161, EC 2.7.7.2). Catalysed by riboflavin kinase / FMN adenylyltransferase: ribF.

## C5 isoprenoid biosynthesis, non-mevalonate pathway (module M00096, partly present)
Step 1: D-Glyceraldehyde 3-phosphate + Pyruvate <=> 1-Deoxy-D-xylulose 5-phosphate. Pyruvate + D-Glyceraldehyde 3-phosphate <=> 1-Deoxy-D-xylulose 5-phosphate + CO2 (R05636, EC 2.2.1.7). Catalysed by 1-deoxy-D-xylulose-5-phosphate synthase: dxs (TSC_c00250).
Step 2: 1-Deoxy-D-xylulose 5-phosphate <=> 2-C-Methyl-D-erythritol 4-phosphate. 2-C-Methyl-D-erythritol 4-phosphate + NADP+ <=> 1-Deoxy-D-xylulose 5-phosphate + NADPH + H+ (R05688, EC 1.1.1.267). Catalysed by 1-deoxy-D-xylulose-5-phosphate reductoisomerase: dxr (TSC_c17000).
Step 3: 2-C-Methyl-D-erythritol 4-phosphate <=> 4-(Cytidine 5'-diphospho)-2-C-methyl-D-erythritol. 2-C-Methyl-D-erythritol 4-phosphate + CTP <=> 4-(Cytidine 5'-diphospho)-2-C-methyl-D-erythritol + Diphosphate (R05633, EC 2.7.7.60). Catalysed by 2-C-methyl-D-erythritol 4-phosphate cytidylyltransferase: ispD (TSC_c03340).
Step 4: 4-(Cytidine 5'-diphospho)-2-C-methyl-D-erythritol <=> 2-Phospho-4-(cytidine 5'-diphospho)-2-C-methyl-D-erythritol. 4-(Cytidine 5'-diphospho)-2-C-methyl-D-erythritol + ATP <=> 2-Phospho-4-(cytidine 5'-diphospho)-2-C-methyl-D-erythritol + ADP (R05634, EC 2.7.1.148). Catalysed by 4-diphosphocytidyl-2-C-methyl-D-erythritol kinase: ispE (TSC_c03350).
Step 5: 2-Phospho-4-(cytidine 5'-diphospho)-2-C-methyl-D-erythritol <=> 2-C-Methyl-D-erythritol 2,4-cyclodiphosphate. 2-Phospho-4-(cytidine 5'-diphospho)-2-C-methyl-D-erythritol <=> 2-C-Methyl-D-erythritol 2,4-cyclodiphosphate + CMP (R05637, EC 4.6.1.12). Catalysed by 2-C-methyl-D-erythritol 2,4-cyclodiphosphate synthase: ispF (TSC_c00410).
Step 6: 2-C-Methyl-D-erythritol 2,4-cyclodiphosphate <=> 1-Hydroxy-2-methyl-2-butenyl 4-diphosphate. 2-C-Methyl-D-erythritol 2,4-cyclodiphosphate + 2 Reduced ferredoxin <=> 1-Hydroxy-2-methyl-2-butenyl 4-diphosphate + H2O + 2 Oxidized ferredoxin (R08689, EC 1.17.7.1). Catalysed by (E)-4-hydroxy-3-methylbut-2-enyl-diphosphate synthase: ispG (TSC_c24450). Alternatively: 1-Hydroxy-2-methyl-2-butenyl 4-diphosphate + H2O + Oxidized flavodoxin <=> 2-C-Methyl-D-erythritol 2,4-cyclodiphosphate + Reduced flavodoxin (R10859, EC 1.17.7.3). Catalysed by (E)-4-hydroxy-3-methylbut-2-enyl-diphosphate synthase: ispG.
Step 7: 1-Hydroxy-2-methyl-2-butenyl 4-diphosphate <=> Isopentenyl diphosphate. 1-Hydroxy-2-methyl-2-butenyl 4-diphosphate + 2 Reduced ferredoxin + 2 H+ <=> Isopentenyl diphosphate + 2 Oxidized ferredoxin + H2O (R05884, EC 1.17.7.4). Catalysed by 4-hydroxy-3-methylbut-2-en-1-yl diphosphate reductase: ispH (TSC_c04580).
Step 8: Isopentenyl diphosphate <=> Dimethylallyl diphosphate. Reaction R01123. No gene is listed for this step.

## Siroheme biosynthesis, glutamyl-tRNA => siroheme (module M00846, partly present)
Step 1: L-Glutamyl-tRNA(Glu) <=> (S)-4-Amino-5-oxopentanoate. Reaction R04109 (hemA), as in step 2 of module M00121.
Step 2: (S)-4-Amino-5-oxopentanoate <=> 5-Aminolevulinate. Reaction R02272 (TSC_c12840, hemL), as in step 3 of module M00121.
Step 3: 5-Aminolevulinate <=> Porphobilinogen. Reaction R00036 (hemB), as in step 4 of module M00121.
Step 4: Porphobilinogen <=> Hydroxymethylbilane. Reaction R00084 (hemC), as in step 5 of module M00121.
Step 5: Hydroxymethylbilane <=> Uroporphyrinogen III. Reaction R03165 (hemD1, hemD2), as in step 6 of module M00121.
Step 6: Uroporphyrinogen III <=> Precorrin 2. 2 S-Adenosyl-L-methionine + Uroporphyrinogen III <=> 2 S-Adenosyl-L-homocysteine + Precorrin 2 (R03194, EC 2.1.1.107). Catalysed by uroporphyrin-III C-methyltransferase: cobA (TSC_c11740).
Step 7: Precorrin 2 <=> Sirohydrochlorin. Precorrin 2 + NAD+ <=> Sirohydrochlorin + NADH + H+ (R03947, EC 1.3.1.76). Catalysed by precorrin-2 dehydrogenase: cysG (TSC_c11770).
Step 8: Sirohydrochlorin <=> Siroheme. Reaction R02864. No gene is listed for this step.

## Shikimate pathway, phosphoenolpyruvate + erythrose-4P => chorismate (module M00022, partly present)
Step 1: Phosphoenolpyruvate + D-Erythrose 4-phosphate <=> 2-Dehydro-3-deoxy-D-arabino-heptonate 7-phosphate. Phosphoenolpyruvate + D-Erythrose 4-phosphate + H2O <=> 2-Dehydro-3-deoxy-D-arabino-heptonate 7-phosphate + Orthophosphate (R01826, EC 2.5.1.54). Catalysed by 3-deoxy-7-phosphoheptulonate synthase: aroF1 (TSC_c07210); 3-deoxy-7-phosphoheptulonate synthase / chorismate mutase: aroF2 (TSC_c22870).
Step 2: 2-Dehydro-3-deoxy-D-arabino-heptonate 7-phosphate <=> 3-Dehydroquinate. 2-Dehydro-3-deoxy-D-arabino-heptonate 7-phosphate <=> 3-Dehydroquinate + Orthophosphate (R03083, EC 4.2.3.4). Catalysed by 3-dehydroquinate synthase: TSC_c20730.
Step 3: 3-Dehydroquinate <=> 3-Dehydroshikimate. 3-Dehydroquinate <=> 3-Dehydroshikimate + H2O (R03084, EC 4.2.1.10). Catalysed by 3-dehydroquinate dehydratase II: aroQ (TSC_c04930).
Step 4: 3-Dehydroshikimate <=> Shikimate. Reaction R02413. No gene is listed for this step.
Step 5: Shikimate <=> Shikimate 3-phosphate. ATP + Shikimate <=> ADP + Shikimate 3-phosphate (R02412, EC 2.7.1.71). Catalysed by shikimate kinase: aroK (TSC_c20720).
Step 6: Shikimate 3-phosphate <=> 5-O-(1-Carboxyvinyl)-3-phosphoshikimate. Phosphoenolpyruvate + Shikimate 3-phosphate <=> Orthophosphate + 5-O-(1-Carboxyvinyl)-3-phosphoshikimate (R03460, EC 2.5.1.19). Catalysed by 3-phosphoshikimate 1-carboxyvinyltransferase: aroA (TSC_c20190).
Step 7: 5-O-(1-Carboxyvinyl)-3-phosphoshikimate <=> Chorismate. 5-O-(1-Carboxyvinyl)-3-phosphoshikimate <=> Chorismate + Orthophosphate (R01714, EC 4.2.3.5). Catalysed by chorismate synthase: aroC1 (TSC_c13350), aroC2 (TSC_c20710).

## Ornithine-ammonia cycle (module M00978, partly present)
Step 1: Ammonia <=> L-Glutamine. ATP + L-Glutamate + Ammonia <=> ADP + Orthophosphate + L-Glutamine (R00253, EC 6.3.1.2). Catalysed by glutamine synthetase: glnA (TSC_c05100).
Step 2: L-Glutamine <=> Carbamoyl phosphate. 2 ATP + L-Glutamine + HCO3- + H2O <=> 2 ADP + Orthophosphate + L-Glutamate + Carbamoyl phosphate (R00575, EC 6.3.5.5). Catalysed by carbamoyl-phosphate synthase large subunit: carB (TSC_c14100); carbamoyl-phosphate synthase small subunit: carA (TSC_c02790).
Step 3: Carbamoyl phosphate <=> L-Citrulline. Carbamoyl phosphate + L-Ornithine <=> Orthophosphate + L-Citrulline (R01398, EC 2.1.3.3). Catalysed by ornithine carbamoyltransferase: argF (TSC_c15350).
Step 4: L-Citrulline <=> N-(L-Arginino)succinate. ATP + L-Citrulline + L-Aspartate <=> AMP + Diphosphate + N-(L-Arginino)succinate (R01954, EC 6.3.4.5). Catalysed by argininosuccinate synthase: argG (TSC_c02740).
Step 5: N-(L-Arginino)succinate <=> L-Arginine. N-(L-Arginino)succinate <=> Fumarate + L-Arginine (R01086, EC 4.3.2.1). Catalysed by argininosuccinate lyase: argH1 (TSC_c02750), argH2 (TSC_c09570).
Step 6: L-Arginine <=> CO2 + Ammonia. Reaction R13308. No gene is listed for this step.

## Lysine biosynthesis, DAP aminotransferase pathway, aspartate => lysine (module M00527, partly present)
Step 1: L-Aspartate <=> 4-Phospho-L-aspartate. Reaction R00480 (lysC), as in step 1 of module M00018.
Step 2: 4-Phospho-L-aspartate <=> L-Aspartate 4-semialdehyde. Reaction R02291 (asd), as in step 2 of module M00018.
Step 3: L-Aspartate 4-semialdehyde <=> (2S,4S)-4-Hydroxy-2,3,4,5-tetrahydrodipicolinate. L-Aspartate 4-semialdehyde + Pyruvate <=> (2S,4S)-4-Hydroxy-2,3,4,5-tetrahydrodipicolinate + H2O (R10147, EC 4.3.3.7). Catalysed by 4-hydroxy-tetrahydrodipicolinate synthase: dapA2 (TSC_c10420).
Step 4: (2S,4S)-4-Hydroxy-2,3,4,5-tetrahydrodipicolinate <=> 2,3,4,5-Tetrahydrodipicolinate. Reaction R04198 or R04199. No gene is listed for this step.
Step 5: 2,3,4,5-Tetrahydrodipicolinate <=> LL-2,6-Diaminoheptanedioate. Reaction R07613. No gene is listed for this step.
Step 6: LL-2,6-Diaminoheptanedioate <=> meso-2,6-Diaminoheptanedioate. Reaction R02735. No gene is listed for this step.
Step 7: meso-2,6-Diaminoheptanedioate <=> L-Lysine. meso-2,6-Diaminoheptanedioate <=> L-Lysine + CO2 (R00451, EC 4.1.1.20). Catalysed by diaminopimelate decarboxylase: lysA (TSC_c10870).

## Pantothenate biosynthesis, valine/L-aspartate => pantothenate (module M00119, partly present)
Step 1: L-Valine <=> 3-Methyl-2-oxobutanoic acid. Reaction R01214 (ilvE), as in step 5 of module M00019.
Step 2: 3-Methyl-2-oxobutanoic acid <=> 2-Dehydropantoate. 5,10-Methylenetetrahydrofolate + 3-Methyl-2-oxobutanoic acid + H2O <=> Tetrahydrofolate + 2-Dehydropantoate (R01226, EC 2.1.2.11). Catalysed by 3-methyl-2-oxobutanoate hydroxymethyltransferase: panB (TSC_c19130).
Step 3: 2-Dehydropantoate <=> (R)-Pantoate. Reaction R02472. No gene is listed for this step.
Step 4: New starting compound: L-Aspartate <=> beta-Alanine. L-Aspartate <=> beta-Alanine + CO2 (R00489, EC 4.1.1.11). Catalysed by aspartate 1-decarboxylase: panD (TSC_c14140).
Step 5: (R)-Pantoate + beta-Alanine <=> Pantothenate. ATP + (R)-Pantoate + beta-Alanine <=> AMP + Diphosphate + Pantothenate (R02473, EC 6.3.2.1). Catalysed by pantoate--beta-alanine ligase: panC (TSC_c03140).

## Phenylalanine biosynthesis, chorismate => phenylpyruvate => phenylalanine (module M00024, partly present)
Step 1: Chorismate <=> Prephenate (R01715, EC 5.4.99.5). Catalysed by chorismate mutase: aroH (TSC_c13380); 3-deoxy-7-phosphoheptulonate synthase / chorismate mutase: aroF2.
Step 2: Prephenate <=> Phenylpyruvate. Prephenate <=> Phenylpyruvate + H2O + CO2 (R01373, EC 4.2.1.51). Catalysed by prephenate dehydratase: pheA (TSC_c18030).
Step 3: Phenylpyruvate <=> L-Phenylalanine. L-Phenylalanine + 2-Oxoglutarate <=> Phenylpyruvate + L-Glutamate (R00694, EC 2.6.1.1, 2.6.1.9). Catalysed by aspartate aminotransferase: TSC_c24520; histidinol-phosphate aminotransferase: TSC_c10570.

## C10-C20 isoprenoid biosynthesis, bacteria (module M00364, partly present)
Step 1: Dimethylallyl diphosphate + Isopentenyl diphosphate <=> Geranyl diphosphate. Dimethylallyl diphosphate + Isopentenyl diphosphate <=> Diphosphate + Geranyl diphosphate (R01658, EC 2.5.1.1). Catalysed by geranylgeranyl diphosphate synthase, type II: TSC_c04610.
Step 2: Geranyl diphosphate + Isopentenyl diphosphate <=> trans,trans-Farnesyl diphosphate. Geranyl diphosphate + Isopentenyl diphosphate <=> Diphosphate + trans,trans-Farnesyl diphosphate (R02003, EC 2.5.1.10). Catalysed by geranylgeranyl diphosphate synthase, type II: TSC_c04610.
Step 3: trans,trans-Farnesyl diphosphate + Isopentenyl diphosphate <=> Geranylgeranyl diphosphate. trans,trans-Farnesyl diphosphate + Isopentenyl diphosphate <=> Diphosphate + Geranylgeranyl diphosphate (R02061, EC 2.5.1.29). Catalysed by geranylgeranyl diphosphate synthase, type II: TSC_c04610.

## Trehalose biosynthesis, D-glucose-1P => trehalose (module M00565, partly present)
Step 1: D-Glucose 1-phosphate <=> ADP-glucose. ATP + D-Glucose 1-phosphate <=> Diphosphate + ADP-glucose (R00948, EC 2.7.7.27). Catalysed by glucose-1-phosphate adenylyltransferase: glgC (TSC_c04510).
Step 2: ADP-glucose <=> Amylose. ADP-glucose + Amylose <=> ADP + Amylose (R02421, EC 2.4.1.21). Catalysed by starch synthase: glgA (TSC_c04550).
Step 3: Amylose <=> Starch (R02110, EC 2.4.1.18). Catalysed by 1,4-alpha-glucan branching enzyme: TSC_c01950.
Step 4: Starch <=> Maltodextrin. Reaction R11261. No gene is listed for this step.
Step 5: Maltodextrin <=> 1-alpha-D-[(1->4)-alpha-D-Glucosyl](n-1)-alpha-D-glucopyranoside. Reaction R01824. No gene is listed for this step.
Step 6: 1-alpha-D-[(1->4)-alpha-D-Glucosyl](n-1)-alpha-D-glucopyranoside <=> alpha,alpha-Trehalose. Reaction R11256. No gene is listed for this step.

## Further reactions
- 3-Oxo-OPC8-CoA <=> OPC6-CoA. OPC6-CoA + Acetyl-CoA <=> CoA + 3-Oxo-OPC8-CoA (R07891, EC 2.3.1.16). Catalysed by acetyl-CoA acyltransferase: fadA1 (TSC_c08980), fadA2 (TSC_c13190).
- 3-Oxo-OPC6-CoA <=> OPC4-CoA. OPC4-CoA + Acetyl-CoA <=> CoA + 3-Oxo-OPC6-CoA (R07895, EC 2.3.1.16). Catalysed by acetyl-CoA acyltransferase: fadA1, fadA2.
- 3-Oxo-OPC4-CoA <=> (+)-7-Isojasmonic acid CoA. (+)-7-Isojasmonic acid CoA + Acetyl-CoA <=> CoA + 3-Oxo-OPC4-CoA (R07899, EC 2.3.1.16). Catalysed by acetyl-CoA acyltransferase: fadA1, fadA2.
- Acetyl-CoA <=> Acetoacetyl-CoA. 2 Acetyl-CoA <=> CoA + Acetoacetyl-CoA (R00238, EC 2.3.1.16, 2.3.1.9). Catalysed by acetyl-CoA C-acetyltransferase: TSC_c07740; acetyl-CoA acyltransferase: fadA1, fadA2.
- trans-Anhydromevalonate 5-phosphate <=> Isopentenyl phosphate. trans-Anhydromevalonate 5-phosphate <=> Isopentenyl phosphate + CO2 (R12895, EC 4.1.1.126). Catalysed by flavin prenyltransferase: TSC_c01820.
- (1R,6R)-6-Hydroxy-2-succinylcyclohexa-2,4-diene-1-carboxylate <=> 2-Succinylbenzoate. 2-Succinylbenzoate + H2O <=> (1R,6R)-6-Hydroxy-2-succinylcyclohexa-2,4-diene-1-carboxylate (R04031, EC 4.2.1.113). Catalysed by o-succinylbenzoate synthase: menC (TSC_c13340).
- 1,4-Dihydroxy-2-naphthoyl-CoA <=> 1,4-Dihydroxy-2-naphthoate. 1,4-Dihydroxy-2-naphthoyl-CoA + H2O <=> 1,4-Dihydroxy-2-naphthoate + CoA (R07262, EC 3.1.2.28). Catalysed by 1,4-dihydroxy-2-naphthoyl-CoA hydrolase: ydiI (TSC_c18630).
- Glycolate + Oxygen <=> Glyoxylate + Hydrogen peroxide (R00475, EC 1.1.3.15). Catalysed by glycolate dehydrogenase FAD-linked subunit: glcD (TSC_c05430), TSC_c07180; glycolate dehydrogenase FAD-binding subunit: glcE (TSC_c05420); glycolate dehydrogenase iron-sulfur subunit: glcF (TSC_c05410).
- Glyoxylate + L-Glutamate <=> 2-Oxoglutarate + Glycine. Glycine + 2-Oxoglutarate <=> Glyoxylate + L-Glutamate (R00372, EC 2.6.1.44, 2.6.1.-). Catalysed by alanine-glyoxylate transaminase / serine-glyoxylate transaminase / serine-pyruvate transaminase: TSC_c03320, TSC_c15870; 2-aminoadipate transaminase: TSC_c05810.
- Glycine <=> L-Serine. 5,10-Methylenetetrahydrofolate + Glycine + H2O <=> Tetrahydrofolate + L-Serine (R00945, EC 2.1.2.1). Catalysed by glycine hydroxymethyltransferase: glyA (TSC_c21860).
- L-Serine + Glyoxylate <=> Hydroxypyruvate + Glycine (R00588, EC 2.6.1.45). Catalysed by alanine-glyoxylate transaminase / serine-glyoxylate transaminase / serine-pyruvate transaminase: TSC_c03320, TSC_c15870.
- Hydroxypyruvate <=> D-Glycerate. D-Glycerate + NAD+ <=> Hydroxypyruvate + NADH + H+ (R01388, EC 1.1.1.26). Catalysed by glyoxylate reductase: TSC_c18270.
- Glycine <=> Ammonia. Glycine + Tetrahydrofolate + NAD+ <=> 5,10-Methylenetetrahydrofolate + Ammonia + CO2 + NADH + H+ (R01221, EC 1.4.1.27). Catalysed by glycine cleavage system P protein (glycine dehydrogenase) subunit 1: gcvPA (TSC_c06900); glycine cleavage system P protein (glycine dehydrogenase) subunit 2: gcvPB (TSC_c06910); dihydrolipoyl dehydrogenase: lpdA1 (TSC_c02350), lpdA2 (TSC_c02700); glycine cleavage system T protein (aminomethyltransferase): gcvT (TSC_c06880); glycine cleavage system H protein: gcvH (TSC_c06890).
- Demethylmenaquinol <=> Menaquinol. Demethylmenaquinol + S-Adenosyl-L-methionine <=> Menaquinol + S-Adenosyl-L-homocysteine (R09736, EC 2.1.1.163). Catalysed by demethylmenaquinone methyltransferase / 2-methoxy-6-polyprenyl-1,4-benzoquinol methylase: ubiE (TSC_c23470).
- 4-Hydroxybenzoate + all-trans-Polyprenyl diphosphate <=> 4-Hydroxy-3-polyprenylbenzoate. all-trans-Polyprenyl diphosphate + 4-Hydroxybenzoate <=> 4-Hydroxy-3-polyprenylbenzoate + Diphosphate (R05000, EC 2.5.1.39). Catalysed by 4-hydroxybenzoate polyprenyltransferase: TSC_c14150.
- 4-Hydroxy-3-polyprenylbenzoate <=> 2-Polyprenylphenol. 2-Polyprenylphenol + CO2 <=> 4-Hydroxy-3-polyprenylbenzoate (R04985, EC 4.1.1.98). Catalysed by 4-hydroxy-3-polyprenylbenzoate decarboxylase: TSC_c22930; flavin prenyltransferase: TSC_c01820.
- 2-Methoxy-6-all-trans-polyprenyl-1,4-benzoquinol <=> 5-Methoxy-2-methyl-3-(all-trans-polyprenyl)benzene-1,4-diol. S-Adenosyl-L-methionine + 2-Methoxy-6-all-trans-polyprenyl-1,4-benzoquinol <=> S-Adenosyl-L-homocysteine + 5-Methoxy-2-methyl-3-(all-trans-polyprenyl)benzene-1,4-diol (R09737, EC 2.1.1.201). Catalysed by demethylmenaquinone methyltransferase / 2-methoxy-6-polyprenyl-1,4-benzoquinol methylase: ubiE.
- D-Fructose 6-phosphate <=> D-Mannose 6-phosphate. D-Mannose 6-phosphate <=> D-Fructose 6-phosphate (R00772, EC 5.3.1.8). Catalysed by mannose-6-phosphate isomerase: TSC_c20210.
- Anthraniloyl-CoA <=> 2-Methylquinolin-4-ol. Anthraniloyl-CoA + 2 Malonyl-CoA <=> 2-Methylquinolin-4-ol + 3 CO2 + 3 CoA (R12049, EC 2.3.1.-). Catalysed by acyl carrier protein: acpP (TSC_c05840).
- Indoleglycerol phosphate <=> Indole. Indoleglycerol phosphate <=> Indole + D-Glyceraldehyde 3-phosphate (R02340, EC 4.2.1.20). Catalysed by tryptophan synthase alpha chain: trpA; tryptophan synthase beta chain: trpB.
- L-Methionine <=> S-Adenosyl-L-methionine. Orthophosphate + Diphosphate + S-Adenosyl-L-methionine <=> ATP + L-Methionine + H2O (R00177, EC 2.5.1.6). Catalysed by S-adenosylmethionine synthetase: metK (TSC_c23310).
- D-Glucose 1-phosphate <=> dTDP-glucose. dTTP + D-Glucose 1-phosphate <=> Diphosphate + dTDP-glucose (R02328, EC 2.7.7.24). Catalysed by glucose-1-phosphate thymidylyltransferase: rmlA (TSC_c02440).
- Fe-coproporphyrin III <=> Heme. Fe-coproporphyrin III + 2 S-Adenosyl-L-methionine <=> Heme + 2 CO2 + 2 5'-Deoxyadenosine + 2 L-Methionine (R12002, EC 1.3.98.6). Catalysed by AdoMet-dependent heme synthase: TSC_c00220, pqqE (TSC_c17570).
- Fe-coproporphyrin III <=> Heme. Fe-coproporphyrin III + 2 Hydrogen peroxide <=> Heme + 2 CO2 + 4 H2O (R11522, EC 1.3.98.5). Catalysed by hydrogen peroxide-dependent heme synthase: TSC_c02510.
- L-Arogenate <=> L-Phenylalanine. L-Arogenate <=> L-Phenylalanine + H2O + CO2 (R00691, EC 4.2.1.51). Catalysed by prephenate dehydratase: pheA.
- O-Acetyl-L-serine + Hydrogen sulfide <=> L-Cysteine. O-Acetyl-L-serine + Hydrogen sulfide <=> L-Cysteine + Acetate (R00897, EC 2.5.1.47). Catalysed by cysteine synthase: cysK (TSC_c00330).
- trans,trans-Farnesyl diphosphate <=> all-trans-Octaprenyl diphosphate. trans,trans-Farnesyl diphosphate + 5 Isopentenyl diphosphate <=> all-trans-Octaprenyl diphosphate + 5 Diphosphate (R09248, EC 2.5.1.90). Catalysed by octaprenyl-diphosphate synthase: TSC_c22070.
- Acyl-carrier protein + Malonyl-CoA <=> Malonyl-[acyl-carrier protein]. Malonyl-CoA + Acyl-carrier protein <=> CoA + Malonyl-[acyl-carrier protein] (R01626, EC 2.3.1.39). Catalysed by [acyl-carrier-protein] S-malonyltransferase: fabD (TSC_c05860).
- Acetyl-CoA <=> Malonyl-CoA. ATP + Acetyl-CoA + HCO3- <=> ADP + Orthophosphate + Malonyl-CoA (R00742, EC 6.4.1.2). Catalysed by acetyl-CoA carboxylase, biotin carboxylase subunit: accC (TSC_c09790); acetyl-CoA carboxylase carboxyl transferase subunit alpha: accA (TSC_c03230); acetyl-CoA carboxylase carboxyl transferase subunit beta: accD (TSC_c03220); acetyl-CoA carboxylase biotin carboxyl carrier protein: accB (TSC_c09780).
